A KEGG organism pathway
Organism: Bradyrhizobium sp. BWC-3-1
The steps and any description are KEGG's general ones. This genome's genes are matched to them by orthology.
Only part of this genome's gene assignments is listed here.

Reactions:
- gamma-L-Glutamyl-L-cysteine => Glutathione. ATP + gamma-L-Glutamyl-L-cysteine + Glycine <=> ADP + Orthophosphate + Glutathione (R00497, EC 6.3.2.3). Catalysed by glutathione synthase: gshB (RX329_00840).
- NADPH + Glutathione disulfide => NADP+ + Glutathione. 2 Glutathione + NADP+ <=> Glutathione disulfide + NADPH + H+ (R00115, EC 1.8.1.7). Catalysed by glutathione reductase (NADPH): gor (RX329_27175).
- Glutathione <=> Cys-Gly + 5-Oxoproline (R11861, EC 4.3.2.7). Catalysed by glutathione-specific gamma-glutamylcyclotransferase: RX329_04615.
- NADP+ => NADPH. 6-Phospho-D-gluconate + NADP+ <=> D-Ribulose 5-phosphate + CO2 + NADPH + H+ (R01528, EC 1.1.1.44). Catalysed by 6-phosphogluconate dehydrogenase: gnd (RX329_10395).

Name of this pathway: Glutathione metabolism - Bradyrhizobium sp. BWC-3-1
KEGG pathway brah00480
Class: Metabolism > Metabolism of other amino acids
